Purine synthesis in Streptococcus mutans TCI 92
Subsystem of AGORA2 Streptococcus mutans TCI 92, a genome-scale metabolic model of Streptococcus mutans TCI 92, version 2.01. It holds 11 reactions and 17 genes.

1. adenylsuccinate lyase (ADSL1r), EC 4.3.2.2
   N6-(1,2-Dicarboxyethyl)-AMP <=> AMP + Fumarate  (cytosol)
   Genes: (WP_002263398.1 or K5K_RS0100295) or (K5K_RS0100295 or WP_002263398.1)

2. adenylosuccinate lyase (ADSL2r), EC 4.3.2.2
   (S)-2-[5-Amino-1-(5-phospho-D-ribosyl)imidazole-4-carboxamido]succinate <=> 5-Amino-1-(5-Phospho-D-ribosyl)imidazole-4-carboxamide + Fumarate  (cytosol)
   Genes: (K5K_RS0100295 or WP_002263398.1) or (WP_002263398.1 or K5K_RS0100295)

3. Phosphoribosylaminoimidazolecarboxamide Formyltransferase (AICART), EC 2.1.2.3
   10-Formyltetrahydrofolate + 5-Amino-1-(5-Phospho-D-ribosyl)imidazole-4-carboxamide <=> 5-Formamido-1-(5-phospho-D-ribosyl)imidazole-4-carboxamide + 5,6,7,8-Tetrahydrofolate  (cytosol)
   Genes: K5K_RS0100200 and K5K_RS0100200

4. IMP Cyclohydrolase (IMPC), EC 2.1.2.3, 3.5.4.10
   H2O + IMP <=> 5-Formamido-1-(5-phospho-D-ribosyl)imidazole-4-carboxamide  (cytosol)
   Genes: K5K_RS0100200 and K5K_RS0100200

5. Glutamine Phosphoribosyldiphosphate Amidotransferase (GLUPRT), EC 2.4.2.14
   L-glutamine + H2O + 5-Phospho-alpha-D-ribose 1-diphosphate => L-glutamate + Diphosphate + 5-Phospho-beta-D-ribosylamine  (cytosol)
   Genes: (K5K_RS0100175 or purF [WP_002263130.1]) or (K5K_RS0102400 or trpD [WP_002262053.1])

6. phosphoribosylglycinamide synthetase (PRAGS), EC 6.3.4.13
   ATP + Glycine + 5-Phospho-beta-D-ribosylamine => ADP + N1-(5-Phospho-D-ribosyl)glycinamide + H+ + phosphate  (cytosol)
   Genes: WP_002263387.1 or K5K_RS0100245

7. phosphoribosylglycinamide formyltransferase, irreversible (GARFTi), EC 2.1.2.2
   10-Formyltetrahydrofolate + N1-(5-Phospho-D-ribosyl)glycinamide => N2-Formyl-N1-(5-phospho-D-ribosyl)glycinamide + H+ + 5,6,7,8-Tetrahydrofolate  (cytosol)
   Genes: (K5K_RS0100190 or WP_002263127.1) or (WP_002263127.1 or K5K_RS0100190)

8. Phosphoribosylformylglycinamidine Synthase (PRFGS), EC 6.3.5.3
   ATP + N2-Formyl-N1-(5-phospho-D-ribosyl)glycinamide + L-glutamine + H2O => ADP + 2-(Formamido)-N1-(5-phospho-D-ribosyl)acetamidine + L-glutamate + H+ + phosphate  (cytosol)
   Genes: unknown gene and K5K_RS0100165 and K5K_RS0100165

9. phosphoribosylaminoimidazole synthase (PRAIS), EC 6.3.3.1
   ATP + 2-(Formamido)-N1-(5-phospho-D-ribosyl)acetamidine => ADP + 5-amino-1-(5-phospho-D-ribosyl)imidazole + 2 H+ + phosphate  (cytosol)
   Genes: (K5K_RS0100185 or WP_002263128.1) or (K5K_RS0100185 or WP_002263128.1)

10. Phosphoribosylaminoimidazole carboxylase (AIRC4), EC 4.1.1.21
   5-amino-1-(5-phospho-D-ribosyl)imidazole + ATP + Bicarbonate => 5-amino-1-(5-phospho-D-ribosyl)imidazole-4-carboxylate + ADP + H+ + phosphate  (cytosol)
   Genes: K5K_RS0100255 and K5K_RS0100260

11. phosphoribosylaminoimidazolesuccinocarboxamide synthase (PRASCSi), EC 6.3.2.6
   5-amino-1-(5-phospho-D-ribosyl)imidazole-4-carboxylate + L-aspartate + ATP => (S)-2-[5-Amino-1-(5-phospho-D-ribosyl)imidazole-4-carboxamido]succinate + ADP + H+ + phosphate  (cytosol)
   Genes: K5K_RS0100160 or (K5K_RS0100185 or WP_002263128.1)